Pantothenate and CoA biosynthesis in an organism or community that the file does not name
Subsystem of S37_minglc_871_04-11-2021 (andreas-wagner-uzh/community-assembly-2022), a genome-scale metabolic model of an organism or community that the file does not name. It holds 5 reactions.
The model file names no subsystems; reactions are grouped by the subsystem or pathway that their identifiers have in BiGG, VMH, KEGG or MetaCyc, so a group may be only a fragment of its pathway.

1. 2-Acetolactate pyruvate-lyase (carboxylating)
   2 Pyruvate -> CO2 + ALCTT  (cytosol)

2. 2,3-Dihydroxy-3-methylbutanoate:NADP+ oxidoreductase (isomerizing)
   NADPH + H+ + ALCTT -> NADP + 2,3-Dihydroxy-isovalerate  (cytosol)

3. 2,3-Dihydroxy-3-methylbutanoate hydro-lyase
   2,3-Dihydroxy-isovalerate -> H2O + 3mob  (cytosol)

4. (R)-4'-Phosphopantothenate:L-cysteine ligase
   ATP + L-Cysteine + 4-phosphopantothenate -> PPi + AMP + (R)-4'-Phosphopantothenoyl-L-cysteine  (cytosol)

5. Dephospho-CoA nucleotidohydrolase
   H2O + dpcoa <-> AMP + pan4p  (cytosol)